A KEGG organism pathway
Organism: Commensalibacter melissae AMU001 (Prokaryotes > Bacteria > Alphaproteobacteria > Commensalibacter)
The steps and any description are KEGG's general ones. This genome's genes are matched to them by orthology.

## Reaction sequence 1
(1) Malonyl-[acyl-carrier protein] => Malonyl-[acp] methyl ester. S-Adenosyl-L-methionine + Malonyl-[acyl-carrier protein] <=> S-Adenosyl-L-homocysteine + Malonyl-[acp] methyl ester (R09543, EC 2.1.1.197). Catalysed by malonyl-CoA O-methyltransferase: bioD (D9V35_04915).
(2) Malonyl-[acp] methyl ester => 3-Ketoglutaryl-[acp] methyl ester. Malonyl-[acp] methyl ester + Malonyl-[acyl-carrier protein] <=> 3-Ketoglutaryl-[acp] methyl ester + CO2 + Acyl-carrier protein (R10115, EC 2.3.1.179). Catalysed by 3-oxoacyl-[acyl-carrier-protein] synthase II: fabF (D9V35_08085).
(3) 3-Ketoglutaryl-[acp] methyl ester => 3-Hydroxyglutaryl-[acp] methyl ester. 3-Ketoglutaryl-[acp] methyl ester + NADPH + H+ <=> 3-Hydroxyglutaryl-[acp] methyl ester + NADP+ (R10116, EC 1.1.1.100). Catalysed by 3-oxoacyl-[acyl-carrier protein] reductase: D9V35_08095.
(4) 3-Hydroxyglutaryl-[acp] methyl ester => Enoylglutaryl-[acp] methyl ester. 3-Hydroxyglutaryl-[acp] methyl ester <=> Enoylglutaryl-[acp] methyl ester + H2O (R10117, EC 4.2.1.59). Catalysed by 3-hydroxyacyl-[acyl-carrier-protein] dehydratase: fabZ (D9V35_05555).
(5) Enoylglutaryl-[acp] methyl ester => Glutaryl-[acp] methyl ester. Enoylglutaryl-[acp] methyl ester + NADPH + H+ <=> Glutaryl-[acp] methyl ester + NADP+ (R10118, EC 1.3.1.10). Catalysed by enoyl-[acyl-carrier protein] reductase I: fabI (D9V35_00065).
(6) Glutaryl-[acp] methyl ester => 3-Ketopimeloyl-[acp] methyl ester. Glutaryl-[acp] methyl ester + Malonyl-[acyl-carrier protein] <=> 3-Ketopimeloyl-[acp] methyl ester + CO2 + Acyl-carrier protein (R10119, EC 2.3.1.179). Catalysed by 3-oxoacyl-[acyl-carrier-protein] synthase II: fabF.
(7) 3-Ketopimeloyl-[acp] methyl ester => 3-Hydroxypimeloyl-[acp] methyl ester. 3-Ketopimeloyl-[acp] methyl ester + NADPH + H+ <=> 3-Hydroxypimeloyl-[acp] methyl ester + NADP+ (R10120, EC 1.1.1.100). Catalysed by 3-oxoacyl-[acyl-carrier protein] reductase: D9V35_08095.
(8) 3-Hydroxypimeloyl-[acp] methyl ester => Enoylpimeloyl-[acp] methyl ester. 3-Hydroxypimeloyl-[acp] methyl ester <=> Enoylpimeloyl-[acp] methyl ester + H2O (R10121, EC 4.2.1.59). Catalysed by 3-hydroxyacyl-[acyl-carrier-protein] dehydratase: fabZ.
(9) Enoylpimeloyl-[acp] methyl ester => Pimeloyl-[acyl-carrier protein] methyl ester. Enoylpimeloyl-[acp] methyl ester + NADPH + H+ <=> Pimeloyl-[acyl-carrier protein] methyl ester + NADP+ (R10122, EC 1.3.1.10). Catalysed by enoyl-[acyl-carrier protein] reductase I: fabI.
(10) Pimeloyl-[acyl-carrier protein] methyl ester => Pimeloyl-[acyl-carrier protein]. Pimeloyl-[acyl-carrier protein] methyl ester + H2O <=> Pimeloyl-[acyl-carrier protein] + Methanol (R09725, EC 3.1.1.85). Catalysed by pimeloyl-[acyl-carrier protein] methyl ester esterase: D9V35_04920.

## Reaction sequence 2
(1) Pimeloyl-[acyl-carrier protein] => 8-Amino-7-oxononanoate. Pimeloyl-[acyl-carrier protein] + L-Alanine <=> 8-Amino-7-oxononanoate + Acyl-carrier protein + CO2 (R10124, EC 2.3.1.47). Catalysed by 8-amino-7-oxononanoate synthase: D9V35_04925.
(2) New starting compound: Pimeloyl-CoA => 8-Amino-7-oxononanoate. Pimeloyl-CoA + L-Alanine <=> 8-Amino-7-oxononanoate + CoA + CO2 (R03210, EC 2.3.1.47). Catalysed by 8-amino-7-oxononanoate synthase: D9V35_04925.
(3) 8-Amino-7-oxononanoate => 7,8-Diaminononanoate. S-Adenosyl-L-methionine + 8-Amino-7-oxononanoate <=> S-Adenosyl-4-methylthio-2-oxobutanoate + 7,8-Diaminononanoate (R03231, EC 2.6.1.62). Catalysed by adenosylmethionine---8-amino-7-oxononanoate aminotransferase: D9V35_04930.
(4) 7,8-Diaminononanoate => Dethiobiotin. ATP + 7,8-Diaminononanoate + CO2 <=> ADP + Orthophosphate + Dethiobiotin (R03182, EC 6.3.3.3). Catalysed by dethiobiotin synthetase: bioD.
(5) Dethiobiotin => Biotin. Dethiobiotin + Sulfur donor + 2 S-Adenosyl-L-methionine + 2 e- + 2 H+ <=> Biotin + 2 L-Methionine + 2 5'-Deoxyadenosine (R01078, EC 2.8.1.6). Catalysed by biotin synthase: bioB (D9V35_08130).

## Further reactions
- 8-Amino-7-(carboxyamino)nonanoate => Dethiobiotin. 8-Amino-7-(carboxyamino)nonanoate + ATP <=> Dethiobiotin + ADP + Orthophosphate (R12934, EC 6.3.3.3). Catalysed by dethiobiotin synthetase: bioD.
- Biotin => Biotinyl-5'-AMP. ATP + Biotin <=> Diphosphate + Biotinyl-5'-AMP (R01074, EC 6.3.4.15). Catalysed by BirA family transcriptional regulator, biotin operon repressor / biotin---[acetyl-CoA-carboxylase] ligase: D9V35_04275.
- Biotinyl-5'-AMP => Holo-[carboxylase]. Biotinyl-5'-AMP + Apo-[carboxylase] <=> AMP + Holo-[carboxylase] (R05145, EC 6.3.4.15). Catalysed by BirA family transcriptional regulator, biotin operon repressor / biotin---[acetyl-CoA-carboxylase] ligase: D9V35_04275.

## Other genes on the map
- D9V35_08020: aminotransferase class I/II-fold pyridoxal phosphate-dependent enzyme [K00654; EC 2.3.1.50]

Name of this pathway: Biotin metabolism - Commensalibacter melissae AMU001
KEGG pathway coq00780
Class: Metabolism > Metabolism of cofactors and vitamins

Biotin (vitamin H or vitamin B7) is the essential cofactor of biotin-dependent carboxylases, such as pyruvate carboxylase and acetyl-CoA carboxylase. Mammals cannot synthesize biotin, while in bacteria, fungi, and plants it is synthesized from pimelate thioester through different pathways. In E. coli and many organisms, pimelate thioester is derived from malonyl-ACP. The pathway starts with the methylation to malonyl-ACP methyl ester, followed by the fatty acid chain elongation cycle to form pimeloyl-ACP methyl ester, which is then demethylated to form pimeloyl-ACP. Pimeloyl-ACP is converted to biotin through the final four steps in the biotin bicyclic ring assembly, which are conserved among biotin-producing organisms. In B. subtilis, biotin is derived from pimeloyl-ACP formed by oxidative cleavage of long-chain acyl-ACPs. Some bacteria synthesize biotin from pimeloyl-CoA derived from pimelate. Biotin is covalently attached to biotin-dependent carboxylase by biotin protein ligase, also known as holocarboxylase synthase in mammals, to form an active holocarboxylase. After degradation of the biotinylated carboxylase into biocytin, it is further degraded by biotinidase to release free biotin, which is recycled in holocarboxylase synthesis. Biotin is catabolized by beta-oxidation of the valeric acid side chain or oxidation of sulfur in the heterocyclic ring.

## Modules complete in this genome
- Biotin biosynthesis, pimeloyl-ACP/CoA => biotin (M00123)
- Pimeloyl-ACP biosynthesis, BioC-BioH pathway, malonyl-ACP => pimeloyl-ACP (M00572)
